A KEGG organism pathway
Organism: Listeria monocytogenes J1-220 (serotype 4b) (Prokaryotes > Bacteria > Bacilli > Listeria)
Derived from the reference map by orthology, which does not show that the pathway is active here.
Only part of this genome's gene assignments is listed here.

[Genes]
- ligA (LM1816_07387): NAD-dependent DNA ligase LigA [K01972; EC 6.5.1.2]
- dnaB (LM1816_03787): replicative DNA helicase [K02314; EC 5.6.2.3]
- LM1816_06155: DNA primase [K02316; EC 2.7.7.101]
- polA (LM1816_06755): DNA polymerase I [K02335; EC 2.7.7.7]
- dnaE (LM1816_19005): DNA polymerase III subunit alpha [K02337; EC 2.7.7.7]
- dnaN (LM1816_03432): DNA polymerase III subunit beta [K02338; EC 2.7.7.7]
- holA (LM1816_06290): DNA polymerase III subunit delta [K02340; EC 2.7.7.7]
- holB (LM1816_04412): DNA polymerase III subunit delta' [K02341; EC 2.7.7.7]
- dnaX (LM1816_02587): DNA polymerase III subunit gamma/tau [K02343; EC 2.7.7.7]
- ssb (LM1816_03742): single-strand DNA-binding protein [K03111]
- ssb (LM1816_15752): single-strand DNA-binding protein [K03111]
- ssb (LM1816_17155): single-strand DNA-binding protein [K03111]
- LM1816_19230: reverse transcriptase-like protein [K03469; EC 3.1.26.4]
- LM1816_15017: ribonuclease HII [K03470; EC 3.1.26.4]
- LM1816_08593: ribonuclease HIII [K03471; EC 3.1.26.4]
- LM1816_18960: PolC-type DNA polymerase III [K03763; EC 2.7.7.7]

Name of this pathway: DNA replication - Listeria monocytogenes J1-220 (serotype 4b)
KEGG pathway lmoz03030
Class: Genetic Information Processing > Replication and repair
